Biosynthesis of secondary metabolites - Haemaphysalis longicornis (longhorned tick)
KEGG pathway hlg01110
Organism: Haemaphysalis longicornis (longhorned tick) (Eukaryotes > Animals > other Arthropods > Chelicerates)
Projected from a reference pathway through KEGG orthologs, so not all of it need apply to this organism.
Only part of this genome's gene assignments is listed here.
Class: Pathway map

[Reactions]
- Acetyl-CoA <=> Acetoacetyl-CoA. 2 Acetyl-CoA <=> CoA + Acetoacetyl-CoA (R00238, EC 2.3.1.16). Catalysed by acetyl-CoA acyltransferase 2: Yip2 (144162862).
- (R)-Mevalonate <=> (R)-5-Phosphomevalonate. ATP + (R)-Mevalonate <=> ADP + (R)-5-Phosphomevalonate (R02245, EC 2.7.1.36). Catalysed by mevalonate kinase: Mvk (144147371).
- Glycine <=> Ammonia. Glycine + Tetrahydrofolate + NAD+ <=> 5,10-Methylenetetrahydrofolate + Ammonia + CO2 + NADH + H+ (R01221, EC 1.4.1.27). Catalysed by dihydrolipoyl dehydrogenase: 144151586.
- L-Glutamine <=> Carbamoyl phosphate. 2 ATP + L-Glutamine + HCO3- + H2O <=> 2 ADP + Orthophosphate + L-Glutamate + Carbamoyl phosphate (R00575, EC 6.3.5.5). Catalysed by carbamoyl-phosphate synthase / aspartate carbamoyltransferase / dihydroorotase: R (144159318).
- Isopentenyl diphosphate + Dimethylallyl diphosphate <=> Geranyl diphosphate. Dimethylallyl diphosphate + Isopentenyl diphosphate <=> Diphosphate + Geranyl diphosphate (R01658, EC 2.5.1.1). Catalysed by geranylgeranyl diphosphate synthase, type III: Qm (144155633).
- Isopentenyl diphosphate + Geranyl diphosphate <=> trans,trans-Farnesyl diphosphate. Geranyl diphosphate + Isopentenyl diphosphate <=> Diphosphate + trans,trans-Farnesyl diphosphate (R02003, EC 2.5.1.10). Catalysed by geranylgeranyl diphosphate synthase, type III: Qm.
- Isopentenyl diphosphate + trans,trans-Farnesyl diphosphate <=> Geranylgeranyl diphosphate. trans,trans-Farnesyl diphosphate + Isopentenyl diphosphate <=> Diphosphate + Geranylgeranyl diphosphate (R02061, EC 2.5.1.29). Catalysed by geranylgeranyl diphosphate synthase, type III: Qm.
- Acetate <=> Acetyl-CoA. ATP + Acetate + CoA <=> AMP + Diphosphate + Acetyl-CoA (R00235, EC 6.2.1.1). Catalysed by acetyl-CoA synthetase: Accoas (144159242), 144170361.
- Propanoyl-CoA + Acetyl-CoA <=> 2-Methylacetoacetyl-CoA. Propanoyl-CoA + Acetyl-CoA <=> CoA + 2-Methylacetoacetyl-CoA (R00927, EC 2.3.1.16). Catalysed by acetyl-CoA acyltransferase 2: Yip2.
- Pyruvate <=> Phosphoenolpyruvate. ATP + Pyruvate <=> ADP + Phosphoenolpyruvate (R00200, EC 2.7.1.40). Catalysed by pyruvate kinase: 144178461.
- Pyruvate <=> Acetyl-CoA. Pyruvate + CoA + NAD+ <=> Acetyl-CoA + CO2 + NADH + H+ (R00209, EC 1.2.1.104). Catalysed by dihydrolipoyl dehydrogenase: 144151586.
- 2-Oxoglutarate <=> Succinyl-CoA. 2-Oxoglutarate + CoA + NAD+ <=> Succinyl-CoA + CO2 + NADH + H+ (R08549, EC 1.2.1.105). Catalysed by dihydrolipoyl dehydrogenase: 144151586.
- L-Serine <=> O-Phospho-L-serine. O-Phospho-L-serine + H2O <=> L-Serine + Orthophosphate (R00582, EC 3.1.3.3). Catalysed by phosphoserine phosphatase: Aay (144145468).
- L-Homocysteine <=> L-Methionine. Betaine + L-Homocysteine <=> N,N-Dimethylglycine + L-Methionine (R02821, EC 2.1.1.5). Catalysed by betaine-homocysteine S-methyltransferase: 144169917.
- Ammonia <=> L-Glutamine. L-Glutamine + H2O <=> L-Glutamate + Ammonia (R00256, EC 6.3.5.5). Catalysed by carbamoyl-phosphate synthase / aspartate carbamoyltransferase / dihydroorotase: R.
- ATP + Glycerone <=> ADP + Glycerone phosphate (R01011, EC 2.7.1.29). Catalysed by triose/dihydroxyacetone kinase / FAD-AMP lyase (cyclizing): 144143542.
- Phosphatidylethanolamine <=> Phosphatidate. Phosphatidylethanolamine + H2O <=> Ethanolamine + Phosphatidate (R02051, EC 3.1.4.4). Catalysed by phospholipase D3/4: 144143600.
- Phosphatidylcholine <=> Phosphatidate. Phosphatidylcholine + H2O <=> Phosphatidate + Choline (R01310, EC 3.1.4.4). Catalysed by phospholipase D3/4: 144143600.
- Phosphatidylcholine <=> (9Z,12Z,15Z)-Octadecatrienoic acid. Phosphatidylcholine + H2O <=> 1-Acyl-sn-glycero-3-phosphocholine + (9Z,12Z,15Z)-Octadecatrienoic acid (R07859, EC 3.1.1.4). Catalysed by secretory phospholipase A2: 144159930.
- D-Glyceraldehyde 3-phosphate <=> Glycerone phosphate (R01015, EC 5.3.1.1). Catalysed by triosephosphate isomerase (TIM): Tpi (144144362).
- 2-Oxoadipate <=> Glutaryl-CoA. 2-Oxoadipate + CoA + NAD+ <=> Glutaryl-CoA + CO2 + NADH + H+ (R01933, EC 1.2.1.-). Catalysed by dihydrolipoyl dehydrogenase: 144151586.
- Propanoyl-CoA <=> (S)-Methylmalonyl-CoA. ATP + Propanoyl-CoA + HCO3- <=> ADP + Orthophosphate + (S)-Methylmalonyl-CoA (R01859, EC 6.4.1.3). Catalysed by propionyl-CoA carboxylase beta subunit: 144170679.
- 6-Phospho-D-gluconate <=> D-Ribulose 5-phosphate. 6-Phospho-D-gluconate + NADP+ <=> D-Ribulose 5-phosphate + CO2 + NADPH + H+ (R01528, EC 1.1.1.44). Catalysed by 6-phosphogluconate dehydrogenase: Pgd (144144421).
- 6-Phospho-D-gluconate <=> D-Ribulose 5-phosphate. 6-Phospho-D-gluconate + NAD+ <=> D-Ribulose 5-phosphate + CO2 + NADH + H+ (R10221, EC 1.1.1.343). Catalysed by 6-phosphogluconate dehydrogenase: Pgd.
- D-Glucose 6-phosphate <=> D-Glucose. ATP + D-Glucose <=> ADP + D-Glucose 6-phosphate (R00299, EC 2.7.1.1). Catalysed by hexokinase: Hex-a (144156116).
- D-Glucose 6-phosphate <=> 1D-myo-Inositol 3-phosphate (R07324, EC 5.5.1.4). Catalysed by myo-inositol-1-phosphate synthase: Inos (144147654).
- Succinate <=> Succinyl-CoA. GTP + Succinate + CoA <=> GDP + Orthophosphate + Succinyl-CoA (R00432, EC 6.2.1.4). Catalysed by succinyl-CoA synthetase alpha subunit: Scsalpha1 (144156037); succinyl-CoA synthetase beta subunit: Scsbetag (144152814), Scsbetaa (144168861).
- Succinate <=> Succinyl-CoA. ITP + Succinate + CoA <=> IDP + Orthophosphate + Succinyl-CoA (R00727, EC 6.2.1.4). Catalysed by succinyl-CoA synthetase alpha subunit: Scsalpha1; succinyl-CoA synthetase beta subunit: Scsbetag, Scsbetaa.
- Xanthosine 5'-phosphate <=> Xanthosine. Xanthosine 5'-phosphate + H2O <=> Xanthosine + Orthophosphate (R02719, EC 3.1.3.5). Catalysed by 5'-nucleotidase: 144155014, Nt5b (144156030).
- beta-D-Glucose <=> beta-D-Glucose 6-phosphate. ATP + beta-D-Glucose <=> ADP + beta-D-Glucose 6-phosphate (R01600, EC 2.7.1.1). Catalysed by hexokinase: Hex-a.
- alpha-D-Glucose <=> alpha-D-Glucose 6-phosphate. ATP + alpha-D-Glucose <=> ADP + alpha-D-Glucose 6-phosphate (R01786, EC 2.7.1.1). Catalysed by hexokinase: Hex-a.
- 5-Phosphoribosylamine <=> 5'-Phosphoribosylglycinamide. ATP + 5-Phosphoribosylamine + Glycine <=> ADP + Orthophosphate + 5'-Phosphoribosylglycinamide (R04144, EC 6.3.4.13). Catalysed by phosphoribosylamine--glycine ligase / phosphoribosylglycinamide formyltransferase / phosphoribosylformylglycinamidine cyclo-ligase: Gart (144142833).
- 5'-Phosphoribosylglycinamide <=> 5'-Phosphoribosyl-N-formylglycinamide. 10-Formyltetrahydrofolate + 5'-Phosphoribosylglycinamide <=> Tetrahydrofolate + 5'-Phosphoribosyl-N-formylglycinamide (R04325, EC 2.1.2.2). Catalysed by phosphoribosylamine--glycine ligase / phosphoribosylglycinamide formyltransferase / phosphoribosylformylglycinamidine cyclo-ligase: Gart.
- 5'-Phosphoribosyl-N-formylglycinamide <=> 2-(Formamido)-N1-(5'-phosphoribosyl)acetamidine. ATP + 5'-Phosphoribosyl-N-formylglycinamide + L-Glutamine + H2O <=> ADP + Orthophosphate + 2-(Formamido)-N1-(5'-phosphoribosyl)acetamidine + L-Glutamate (R04463, EC 6.3.5.3). Catalysed by phosphoribosylformylglycinamidine synthase: Pfas (144174380).
- 2-(Formamido)-N1-(5'-phosphoribosyl)acetamidine <=> Aminoimidazole ribotide. ATP + 2-(Formamido)-N1-(5'-phosphoribosyl)acetamidine <=> ADP + Orthophosphate + Aminoimidazole ribotide (R04208, EC 6.3.3.1). Catalysed by phosphoribosylamine--glycine ligase / phosphoribosylglycinamide formyltransferase / phosphoribosylformylglycinamidine cyclo-ligase: Gart.
- D-Fructose <=> D-Fructose 6-phosphate. ATP + D-Fructose <=> ADP + D-Fructose 6-phosphate (R00760, EC 2.7.1.1). Catalysed by hexokinase: Hex-a.
- Enzyme N6-(dihydrolipoyl)lysine + NAD+ <=> Enzyme N6-(lipoyl)lysine + NADH + H+ (R07618, EC 1.8.1.4). Catalysed by dihydrolipoyl dehydrogenase: 144151586.
